N-acetylneuraminate and N-acetylmannosamine degradation I in an organism or community that the file does not name
Subsystem of IAI1 (PaulineGHG/aucomana), a genome-scale metabolic model of an organism or community that the file does not name. It holds 3 reactions and 3 genes.

1. N-acetylneuraminate lyase (ACNEULY-RXN)
   N-acetylneuraminate ⇌ pyruvate + N-Acetyl-D-mannosamine  (cytosol)
   Genes: ECIAI1_3367

2. putative N-acetylmannosamine kinase (NANK-RXN)
   N-Acetyl-D-mannosamine + ATP → H+ + N-acetyl-D-mannosamine 6-phosphate + ADP  (cytosol)
   Genes: ECIAI1_3364

3. N-acetyl-D-mannosamine-6-phosphate epimerase (NANE-RXN)
   N-acetyl-D-mannosamine 6-phosphate ⇌ N-acetyl-D-glucosamine 6-phosphate  (cytosol)
   Genes: ECIAI1_3365

Genes: ECIAI1_3367, ECIAI1_3365, ECIAI1_3364